One subsystem of Cupriavidus_1 (cgj-tang/MAMBO_MCMC_run), a genome-scale metabolic model of an organism or community that the file does not name: 10 reactions and 20 genes.
The model file names no subsystems; reactions are grouped by the subsystem or pathway that their identifiers have in BiGG, VMH, KEGG or MetaCyc, so a group may be only a fragment of its pathway.

1. Nicotinamide amidohydrolase, EC 3.5.1.19, 3.5.1.4
   H2O + Nicotinamide => NH3 + Niacin  (cytosol_0)
   Genes: kb|g.1152.peg.1911

2. Nicotinate D-ribonucleotide:pyrophosphate phosphoribosyltransferase, EC 2.4.2.11
   PPi + Nicotinate ribonucleotide <=> H+ + PRPP + Niacin  (cytosol_0)
   Genes: kb|g.1152.peg.2696

3. Nicotinate-nucleotide:pyrophosphate phosphoribosyltransferase, EC 2.4.2.19
   2 H+ + PRPP + Quinolinate => CO2 + PPi + Nicotinate ribonucleotide  (cytosol_0)
   Genes: (kb|g.1152.peg.4703) or (kb|g.1152.peg.2872)

4. ATP:nicotinamide-nucleotide adenylyltransferase, EC 2.7.7.1, 2.7.7.18
   ATP + Nicotinate ribonucleotide <=> PPi + Deamido-NAD  (cytosol_0)
   Genes: kb|g.1152.peg.490

5. Deamino-NAD+:ammonia ligase (AMP-forming), EC 6.3.1.5, 6.3.5.1
   ATP + NH3 + Deamido-NAD => NAD + PPi + AMP  (cytosol_0)
   Genes: kb|g.1152.peg.707

6. Deamido-NAD+:L-glutamine amido-ligase (AMP-forming), EC 6.3.5.1
   H2O + ATP + L-Glutamine + Deamido-NAD => NAD + PPi + AMP + L-Glutamate  (cytosol_0)
   Genes: kb|g.1152.peg.707

7. L-aspartate oxidase, EC 1.4.3.16
   O2 + L-Aspartate => H2O2 + H+ + Iminoaspartate  (cytosol_0)
   Genes: kb|g.1152.peg.2270

8. quinolinate synthase, EC 2.5.1.72
   Glycerone-phosphate + Iminoaspartate => 2 H2O + Phosphate + H+ + Quinolinate  (cytosol_0)
   Genes: kb|g.1152.peg.2551

9. NADPH:NAD+ oxidoreductase (B-specific), EC 1.6.1.1, 1.6.1.2, 1.6.1.3
   NAD + NADPH <=> NADH + NADP  (cytosol_0)
   Genes: ((kb|g.1152.peg.5687) or (kb|g.1152.peg.115) or (kb|g.1152.peg.2004) or (kb|g.1152.peg.321) or (kb|g.1152.peg.483) or (kb|g.1152.peg.2290) or (kb|g.1152.peg.325)) or ((kb|g.1152.peg.2839) or (kb|g.1152.peg.689) or (kb|g.1152.peg.5801) or (kb|g.1152.peg.233))

10. ATP:NAD+ 2'-phosphotransferase, EC 2.7.1.23
   ATP + NAD <=> NADP + ADP  (cytosol_0)
   Genes: kb|g.1152.peg.839

Subsystem: Nicotinate and nicotinamide metabolism